A KEGG organism pathway
Organism: Candidatus Phaeomarinibacter ectocarpi (Prokaryotes > Bacteria > Alphaproteobacteria > Phaeomarinibacter)
Genes are placed on KEGG's reference pathway by orthology. The organism may not use every step.
Only part of this genome's gene assignments is listed here.

Reaction sequence 1
(1) Acetyl-[acyl-carrier protein] + Malonyl-[acyl-carrier protein] => Acetoacetyl-[acp]. Acetyl-[acyl-carrier protein] + Malonyl-[acyl-carrier protein] <=> Acetoacetyl-[acp] + CO2 + Acyl-carrier protein (R04355, EC 2.3.1.179, 2.3.1.41). Catalysed by 3-oxoacyl-[acyl-carrier-protein] synthase I: BN1012_Phect1658; 3-oxoacyl-[acyl-carrier-protein] synthase II: BN1012_Phect2661.
(2) Acetoacetyl-[acp] => (3R)-3-Hydroxybutanoyl-[acyl-carrier protein]. (3R)-3-Hydroxybutanoyl-[acyl-carrier protein] + NADP+ <=> Acetoacetyl-[acp] + NADPH + H+ (R04533, EC 1.1.1.100). Catalysed by 3-oxoacyl-[acyl-carrier protein] reductase: BN1012_Phect1747, BN1012_Phect2071, BN1012_Phect2467, BN1012_Phect2659, BN1012_Phect3080.
(3) (3R)-3-Hydroxybutanoyl-[acyl-carrier protein] => But-2-enoyl-[acyl-carrier protein]. (3R)-3-Hydroxybutanoyl-[acyl-carrier protein] <=> But-2-enoyl-[acyl-carrier protein] + H2O (R04428, EC 4.2.1.59). Catalysed by 3-hydroxyacyl-[acyl-carrier protein] dehydratase / trans-2-decenoyl-[acyl-carrier protein] isomerase: BN1012_Phect1659; 3-hydroxyacyl-[acyl-carrier-protein] dehydratase: BN1012_Phect2793.
(4) But-2-enoyl-[acyl-carrier protein] => Butyryl-[acp]. Butyryl-[acp] + NAD+ <=> But-2-enoyl-[acyl-carrier protein] + NADH + H+ (R04429, EC 1.3.1.9). Catalysed by enoyl-[acyl-carrier protein] reductase I: BN1012_Phect1657, BN1012_Phect2323; enoyl-[acyl-carrier protein] reductase II: BN1012_Phect2130. Alternatively: Butyryl-[acp] + NADP+ <=> But-2-enoyl-[acyl-carrier protein] + NADPH + H+ (R04430, EC 1.3.1.10). Catalysed by enoyl-[acyl-carrier protein] reductase I: BN1012_Phect1657, BN1012_Phect2323.
(5) Butyryl-[acp] + Malonyl-[acyl-carrier protein] => 3-Oxohexanoyl-[acp]. Butyryl-[acp] + Malonyl-[acyl-carrier protein] <=> 3-Oxohexanoyl-[acp] + CO2 + Acyl-carrier protein (R04952, EC 2.3.1.179, 2.3.1.41). Catalysed by 3-oxoacyl-[acyl-carrier-protein] synthase I: BN1012_Phect1658; 3-oxoacyl-[acyl-carrier-protein] synthase II: BN1012_Phect2661.
(6) 3-Oxohexanoyl-[acp] => (3R)-3-Hydroxyhexanoyl-[acyl-carrier protein]. (3R)-3-Hydroxyhexanoyl-[acyl-carrier protein] + NADP+ <=> 3-Oxohexanoyl-[acp] + NADPH + H+ (R04953, EC 1.1.1.100). Catalysed by 3-oxoacyl-[acyl-carrier protein] reductase: BN1012_Phect1747, BN1012_Phect2071, BN1012_Phect2467, BN1012_Phect2659, BN1012_Phect3080.
(7) (3R)-3-Hydroxyhexanoyl-[acyl-carrier protein] => trans-Hex-2-enoyl-[acp]. (3R)-3-Hydroxyhexanoyl-[acyl-carrier protein] <=> trans-Hex-2-enoyl-[acp] + H2O (R04954, EC 4.2.1.59). Catalysed by 3-hydroxyacyl-[acyl-carrier protein] dehydratase / trans-2-decenoyl-[acyl-carrier protein] isomerase: BN1012_Phect1659; 3-hydroxyacyl-[acyl-carrier-protein] dehydratase: BN1012_Phect2793.
(8) trans-Hex-2-enoyl-[acp] => Hexanoyl-[acp]. Hexanoyl-[acp] + NAD+ <=> trans-Hex-2-enoyl-[acp] + NADH + H+ (R04955, EC 1.3.1.9). Catalysed by enoyl-[acyl-carrier protein] reductase I: BN1012_Phect1657, BN1012_Phect2323; enoyl-[acyl-carrier protein] reductase II: BN1012_Phect2130. Alternatively: Hexanoyl-[acp] + NADP+ <=> trans-Hex-2-enoyl-[acp] + NADPH + H+ (R04956, EC 1.3.1.10). Catalysed by enoyl-[acyl-carrier protein] reductase I: BN1012_Phect1657, BN1012_Phect2323.
(9) Hexanoyl-[acp] + Malonyl-[acyl-carrier protein] => 3-Oxooctanoyl-[acp]. Hexanoyl-[acp] + Malonyl-[acyl-carrier protein] <=> 3-Oxooctanoyl-[acp] + CO2 + Acyl-carrier protein (R04957, EC 2.3.1.179, 2.3.1.41). Catalysed by 3-oxoacyl-[acyl-carrier-protein] synthase I: BN1012_Phect1658; 3-oxoacyl-[acyl-carrier-protein] synthase II: BN1012_Phect2661.
(10) 3-Oxooctanoyl-[acp] => (3R)-3-Hydroxyoctanoyl-[acyl-carrier protein]. (3R)-3-Hydroxyoctanoyl-[acyl-carrier protein] + NADP+ <=> 3-Oxooctanoyl-[acp] + NADPH + H+ (R04536, EC 1.1.1.100). Catalysed by 3-oxoacyl-[acyl-carrier protein] reductase: BN1012_Phect1747, BN1012_Phect2071, BN1012_Phect2467, BN1012_Phect2659, BN1012_Phect3080.
(11) (3R)-3-Hydroxyoctanoyl-[acyl-carrier protein] => trans-Oct-2-enoyl-[acp]. (3R)-3-Hydroxyoctanoyl-[acyl-carrier protein] <=> trans-Oct-2-enoyl-[acp] + H2O (R04537, EC 4.2.1.59). Catalysed by 3-hydroxyacyl-[acyl-carrier protein] dehydratase / trans-2-decenoyl-[acyl-carrier protein] isomerase: BN1012_Phect1659; 3-hydroxyacyl-[acyl-carrier-protein] dehydratase: BN1012_Phect2793.
(12) trans-Oct-2-enoyl-[acp] => Octanoyl-[acp]. Octanoyl-[acp] + NAD+ <=> trans-Oct-2-enoyl-[acp] + NADH + H+ (R04958, EC 1.3.1.9). Catalysed by enoyl-[acyl-carrier protein] reductase I: BN1012_Phect1657, BN1012_Phect2323; enoyl-[acyl-carrier protein] reductase II: BN1012_Phect2130. Alternatively: Octanoyl-[acp] + NADP+ <=> trans-Oct-2-enoyl-[acp] + NADPH + H+ (R04959, EC 1.3.1.10). Catalysed by enoyl-[acyl-carrier protein] reductase I: BN1012_Phect1657, BN1012_Phect2323.
(13) Octanoyl-[acp] + Malonyl-[acyl-carrier protein] => 3-Oxodecanoyl-[acp]. Octanoyl-[acp] + Malonyl-[acyl-carrier protein] <=> 3-Oxodecanoyl-[acp] + CO2 + Acyl-carrier protein (R04960, EC 2.3.1.179, 2.3.1.41). Catalysed by 3-oxoacyl-[acyl-carrier-protein] synthase I: BN1012_Phect1658; 3-oxoacyl-[acyl-carrier-protein] synthase II: BN1012_Phect2661.
(14) 3-Oxodecanoyl-[acp] => (3R)-3-Hydroxydecanoyl-[acyl-carrier protein]. (3R)-3-Hydroxydecanoyl-[acyl-carrier protein] + NADP+ <=> 3-Oxodecanoyl-[acp] + NADPH (R04534, EC 1.1.1.100). Catalysed by 3-oxoacyl-[acyl-carrier protein] reductase: BN1012_Phect1747, BN1012_Phect2071, BN1012_Phect2467, BN1012_Phect2659, BN1012_Phect3080.
(15) (3R)-3-Hydroxydecanoyl-[acyl-carrier protein] => trans-Dec-2-enoyl-[acp]. (3R)-3-Hydroxydecanoyl-[acyl-carrier protein] <=> trans-Dec-2-enoyl-[acp] + H2O (R04535, EC 4.2.1.59). Catalysed by 3-hydroxyacyl-[acyl-carrier protein] dehydratase / trans-2-decenoyl-[acyl-carrier protein] isomerase: BN1012_Phect1659; 3-hydroxyacyl-[acyl-carrier-protein] dehydratase: BN1012_Phect2793.
(16) trans-Dec-2-enoyl-[acp] => Decanoyl-[acp]. Decanoyl-[acp] + NAD+ <=> trans-Dec-2-enoyl-[acp] + NADH + H+ (R04961, EC 1.3.1.9). Catalysed by enoyl-[acyl-carrier protein] reductase I: BN1012_Phect1657, BN1012_Phect2323; enoyl-[acyl-carrier protein] reductase II: BN1012_Phect2130. Alternatively: Decanoyl-[acp] + NADP+ <=> trans-Dec-2-enoyl-[acp] + NADPH + H+ (R04962, EC 1.3.1.10). Catalysed by enoyl-[acyl-carrier protein] reductase I: BN1012_Phect1657, BN1012_Phect2323.
(17) Decanoyl-[acp] + Malonyl-[acyl-carrier protein] => 3-Oxododecanoyl-[acp]. Decanoyl-[acp] + Malonyl-[acyl-carrier protein] <=> 3-Oxododecanoyl-[acp] + CO2 + Acyl-carrier protein (R04963, EC 2.3.1.179, 2.3.1.41). Catalysed by 3-oxoacyl-[acyl-carrier-protein] synthase I: BN1012_Phect1658; 3-oxoacyl-[acyl-carrier-protein] synthase II: BN1012_Phect2661.
(18) 3-Oxododecanoyl-[acp] => (3R)-3-Hydroxydodecanoyl-[acyl-carrier protein]. (3R)-3-Hydroxydodecanoyl-[acyl-carrier protein] + NADP+ <=> 3-Oxododecanoyl-[acp] + NADPH + H+ (R04964, EC 1.1.1.100). Catalysed by 3-oxoacyl-[acyl-carrier protein] reductase: BN1012_Phect1747, BN1012_Phect2071, BN1012_Phect2467, BN1012_Phect2659, BN1012_Phect3080.
(19) (3R)-3-Hydroxydodecanoyl-[acyl-carrier protein] => trans-Dodec-2-enoyl-[acp]. (3R)-3-Hydroxydodecanoyl-[acyl-carrier protein] <=> trans-Dodec-2-enoyl-[acp] + H2O (R04965, EC 4.2.1.59). Catalysed by 3-hydroxyacyl-[acyl-carrier protein] dehydratase / trans-2-decenoyl-[acyl-carrier protein] isomerase: BN1012_Phect1659; 3-hydroxyacyl-[acyl-carrier-protein] dehydratase: BN1012_Phect2793.
(20) trans-Dodec-2-enoyl-[acp] => Dodecanoyl-[acyl-carrier protein]. Dodecanoyl-[acyl-carrier protein] + NAD+ <=> trans-Dodec-2-enoyl-[acp] + NADH + H+ (R04724, EC 1.3.1.9). Catalysed by enoyl-[acyl-carrier protein] reductase I: BN1012_Phect1657, BN1012_Phect2323; enoyl-[acyl-carrier protein] reductase II: BN1012_Phect2130. Alternatively: Dodecanoyl-[acyl-carrier protein] + NADP+ <=> trans-Dodec-2-enoyl-[acp] + NADPH + H+ (R04725, EC 1.3.1.10). Catalysed by enoyl-[acyl-carrier protein] reductase I: BN1012_Phect1657, BN1012_Phect2323.
(21) Dodecanoyl-[acyl-carrier protein] + Malonyl-[acyl-carrier protein] => 3-Oxotetradecanoyl-[acp]. Dodecanoyl-[acyl-carrier protein] + Malonyl-[acyl-carrier protein] <=> 3-Oxotetradecanoyl-[acp] + CO2 + Acyl-carrier protein (R04726, EC 2.3.1.179, 2.3.1.41). Catalysed by 3-oxoacyl-[acyl-carrier-protein] synthase I: BN1012_Phect1658; 3-oxoacyl-[acyl-carrier-protein] synthase II: BN1012_Phect2661.
(22) 3-Oxotetradecanoyl-[acp] => (3R)-3-Hydroxytetradecanoyl-[acyl-carrier protein]. (3R)-3-Hydroxytetradecanoyl-[acyl-carrier protein] + NADP+ <=> 3-Oxotetradecanoyl-[acp] + NADPH + H+ (R04566, EC 1.1.1.100). Catalysed by 3-oxoacyl-[acyl-carrier protein] reductase: BN1012_Phect1747, BN1012_Phect2071, BN1012_Phect2467, BN1012_Phect2659, BN1012_Phect3080.
(23) (3R)-3-Hydroxytetradecanoyl-[acyl-carrier protein] => trans-Tetradec-2-enoyl-[acp]. (3R)-3-Hydroxytetradecanoyl-[acyl-carrier protein] <=> trans-Tetradec-2-enoyl-[acp] + H2O (R04568, EC 4.2.1.59). Catalysed by 3-hydroxyacyl-[acyl-carrier protein] dehydratase / trans-2-decenoyl-[acyl-carrier protein] isomerase: BN1012_Phect1659; 3-hydroxyacyl-[acyl-carrier-protein] dehydratase: BN1012_Phect2793.
(24) trans-Tetradec-2-enoyl-[acp] => Tetradecanoyl-[acp]. Tetradecanoyl-[acp] + NAD+ <=> trans-Tetradec-2-enoyl-[acp] + NADH + H+ (R04966, EC 1.3.1.9). Catalysed by enoyl-[acyl-carrier protein] reductase I: BN1012_Phect1657, BN1012_Phect2323; enoyl-[acyl-carrier protein] reductase II: BN1012_Phect2130. Alternatively: Tetradecanoyl-[acp] + NADP+ <=> trans-Tetradec-2-enoyl-[acp] + NADPH + H+ (R04967, EC 1.3.1.10). Catalysed by enoyl-[acyl-carrier protein] reductase I: BN1012_Phect1657, BN1012_Phect2323.
(25) Tetradecanoyl-[acp] + Malonyl-[acyl-carrier protein] => 3-Oxohexadecanoyl-[acp]. Tetradecanoyl-[acp] + Malonyl-[acyl-carrier protein] <=> 3-Oxohexadecanoyl-[acp] + CO2 + Acyl-carrier protein (R04968, EC 2.3.1.179, 2.3.1.41). Catalysed by 3-oxoacyl-[acyl-carrier-protein] synthase I: BN1012_Phect1658; 3-oxoacyl-[acyl-carrier-protein] synthase II: BN1012_Phect2661.
(26) 3-Oxohexadecanoyl-[acp] => (3R)-3-Hydroxypalmitoyl-[acyl-carrier protein]. (3R)-3-Hydroxypalmitoyl-[acyl-carrier protein] + NADP+ <=> 3-Oxohexadecanoyl-[acp] + NADPH + H+ (R04543, EC 1.1.1.100). Catalysed by 3-oxoacyl-[acyl-carrier protein] reductase: BN1012_Phect1747, BN1012_Phect2071, BN1012_Phect2467, BN1012_Phect2659, BN1012_Phect3080.
(27) (3R)-3-Hydroxypalmitoyl-[acyl-carrier protein] => trans-Hexadec-2-enoyl-[acp]. (3R)-3-Hydroxypalmitoyl-[acyl-carrier protein] <=> trans-Hexadec-2-enoyl-[acp] + H2O (R04544, EC 4.2.1.59). Catalysed by 3-hydroxyacyl-[acyl-carrier protein] dehydratase / trans-2-decenoyl-[acyl-carrier protein] isomerase: BN1012_Phect1659; 3-hydroxyacyl-[acyl-carrier-protein] dehydratase: BN1012_Phect2793.
(28) trans-Hexadec-2-enoyl-[acp] => Hexadecanoyl-[acp]. Hexadecanoyl-[acp] + NAD+ <=> trans-Hexadec-2-enoyl-[acp] + NADH + H+ (R04969, EC 1.3.1.9). Catalysed by enoyl-[acyl-carrier protein] reductase I: BN1012_Phect1657, BN1012_Phect2323; enoyl-[acyl-carrier protein] reductase II: BN1012_Phect2130. Alternatively: Hexadecanoyl-[acp] + NADP+ <=> trans-Hexadec-2-enoyl-[acp] + NADPH + H+ (R04970, EC 1.3.1.10). Catalysed by enoyl-[acyl-carrier protein] reductase I: BN1012_Phect1657, BN1012_Phect2323.

Reaction sequence 2 (genes listed for only part of it)
(1) Palmitoyl-CoA => trans-Hexadec-2-enoyl-CoA. Palmitoyl-CoA + FAD <=> trans-Hexadec-2-enoyl-CoA + FADH2 (R01279, EC 1.3.8.7, 1.3.8.8). Catalysed by acyl-CoA dehydrogenase: BN1012_Phect1152, BN1012_Phect136, BN1012_Phect1509, BN1012_Phect1892, BN1012_Phect1983, BN1012_Phect2176, BN1012_Phect2469, BN1012_Phect2513, BN1012_Phect2904, BN1012_Phect621, BN1012_Phect957; long-chain-acyl-CoA dehydrogenase: BN1012_Phect1959.
(2) trans-Hexadec-2-enoyl-CoA <=> (S)-3-Hydroxyhexadecanoyl-CoA. (S)-3-Hydroxyhexadecanoyl-CoA <=> trans-Hexadec-2-enoyl-CoA + H2O (R04738, EC 4.2.1.17). Catalysed by enoyl-CoA hydratase: BN1012_Phect1679; 3-hydroxyacyl-CoA dehydrogenase / enoyl-CoA hydratase / 3-hydroxybutyryl-CoA epimerase: BN1012_Phect1961.
(3) (S)-3-Hydroxyhexadecanoyl-CoA <=> 3-Oxopalmitoyl-CoA. (S)-3-Hydroxyhexadecanoyl-CoA + NAD+ <=> 3-Oxopalmitoyl-CoA + NADH + H+ (R04737, EC 1.1.1.35). Catalysed by 3-hydroxyacyl-CoA dehydrogenase / enoyl-CoA hydratase / 3-hydroxybutyryl-CoA epimerase: BN1012_Phect1961; 3-hydroxyacyl-CoA dehydrogenase: BN1012_Phect830.
(4) 3-Oxopalmitoyl-CoA <=> Tetradecanoyl-CoA + Acetyl-CoA. Reaction R03991.
(5) Tetradecanoyl-CoA => trans-Tetradec-2-enoyl-CoA. Tetradecanoyl-CoA + FAD <=> trans-Tetradec-2-enoyl-CoA + FADH2 (R03990, EC 1.3.8.7, 1.3.8.8). Catalysed by acyl-CoA dehydrogenase: BN1012_Phect1152, BN1012_Phect136, BN1012_Phect1509, BN1012_Phect1892, BN1012_Phect1983, BN1012_Phect2176, BN1012_Phect2469, BN1012_Phect2513, BN1012_Phect2904, BN1012_Phect621, BN1012_Phect957; long-chain-acyl-CoA dehydrogenase: BN1012_Phect1959.
(6) trans-Tetradec-2-enoyl-CoA <=> (S)-3-Hydroxytetradecanoyl-CoA. (S)-3-Hydroxytetradecanoyl-CoA <=> trans-Tetradec-2-enoyl-CoA + H2O (R04740, EC 4.2.1.17). Catalysed by enoyl-CoA hydratase: BN1012_Phect1679; 3-hydroxyacyl-CoA dehydrogenase / enoyl-CoA hydratase / 3-hydroxybutyryl-CoA epimerase: BN1012_Phect1961.
(7) (S)-3-Hydroxytetradecanoyl-CoA <=> 3-Oxotetradecanoyl-CoA. (S)-3-Hydroxytetradecanoyl-CoA + NAD+ <=> 3-Oxotetradecanoyl-CoA + NADH (R04739, EC 1.1.1.35). Catalysed by 3-hydroxyacyl-CoA dehydrogenase / enoyl-CoA hydratase / 3-hydroxybutyryl-CoA epimerase: BN1012_Phect1961; 3-hydroxyacyl-CoA dehydrogenase: BN1012_Phect830.
(8) 3-Oxotetradecanoyl-CoA <=> Lauroyl-CoA + Acetyl-CoA. Reaction R03858.
(9) Lauroyl-CoA => 2-trans-Dodecenoyl-CoA. Lauroyl-CoA + FAD <=> 2-trans-Dodecenoyl-CoA + FADH2 (R03857, EC 1.3.8.7, 1.3.8.8). Catalysed by acyl-CoA dehydrogenase: BN1012_Phect1152, BN1012_Phect136, BN1012_Phect1509, BN1012_Phect1892, BN1012_Phect1983, BN1012_Phect2176, BN1012_Phect2469, BN1012_Phect2513, BN1012_Phect2904, BN1012_Phect621, BN1012_Phect957; long-chain-acyl-CoA dehydrogenase: BN1012_Phect1959.
(10) 2-trans-Dodecenoyl-CoA <=> (S)-3-Hydroxydodecanoyl-CoA. (S)-3-Hydroxydodecanoyl-CoA <=> 2-trans-Dodecenoyl-CoA + H2O (R04170, EC 4.2.1.17). Catalysed by enoyl-CoA hydratase: BN1012_Phect1679; 3-hydroxyacyl-CoA dehydrogenase / enoyl-CoA hydratase / 3-hydroxybutyryl-CoA epimerase: BN1012_Phect1961.
(11) (S)-3-Hydroxydodecanoyl-CoA <=> 3-Oxododecanoyl-CoA. (S)-3-Hydroxydodecanoyl-CoA + NAD+ <=> 3-Oxododecanoyl-CoA + NADH + H+ (R04741, EC 1.1.1.35). Catalysed by 3-hydroxyacyl-CoA dehydrogenase / enoyl-CoA hydratase / 3-hydroxybutyryl-CoA epimerase: BN1012_Phect1961; 3-hydroxyacyl-CoA dehydrogenase: BN1012_Phect830.
(12) 3-Oxododecanoyl-CoA <=> Decanoyl-CoA + Acetyl-CoA. Reaction R04742.
(13) Decanoyl-CoA => trans-Dec-2-enoyl-CoA. Decanoyl-CoA + FAD <=> trans-Dec-2-enoyl-CoA + FADH2 (R04754, EC 1.3.8.7, 1.3.8.8). Catalysed by acyl-CoA dehydrogenase: BN1012_Phect1152, BN1012_Phect136, BN1012_Phect1509, BN1012_Phect1892, BN1012_Phect1983, BN1012_Phect2176, BN1012_Phect2469, BN1012_Phect2513, BN1012_Phect2904, BN1012_Phect621, BN1012_Phect957; long-chain-acyl-CoA dehydrogenase: BN1012_Phect1959.
(14) trans-Dec-2-enoyl-CoA <=> (S)-Hydroxydecanoyl-CoA. (S)-Hydroxydecanoyl-CoA <=> trans-Dec-2-enoyl-CoA + H2O (R04744, EC 4.2.1.17). Catalysed by enoyl-CoA hydratase: BN1012_Phect1679; 3-hydroxyacyl-CoA dehydrogenase / enoyl-CoA hydratase / 3-hydroxybutyryl-CoA epimerase: BN1012_Phect1961.
(15) (S)-Hydroxydecanoyl-CoA <=> 3-Oxodecanoyl-CoA. (S)-Hydroxydecanoyl-CoA + NAD+ <=> 3-Oxodecanoyl-CoA + NADH + H+ (R04743, EC 1.1.1.35). Catalysed by 3-hydroxyacyl-CoA dehydrogenase: BN1012_Phect830.
(16) 3-Oxodecanoyl-CoA <=> Octanoyl-CoA + Acetyl-CoA. Reaction R03778.
(17) Octanoyl-CoA => trans-Oct-2-enoyl-CoA. Octanoyl-CoA + FAD <=> trans-Oct-2-enoyl-CoA + FADH2 (R03777, EC 1.3.8.7, 1.3.8.8). Catalysed by acyl-CoA dehydrogenase: BN1012_Phect1152, BN1012_Phect136, BN1012_Phect1509, BN1012_Phect1892, BN1012_Phect1983, BN1012_Phect2176, BN1012_Phect2469, BN1012_Phect2513, BN1012_Phect2904, BN1012_Phect621, BN1012_Phect957; long-chain-acyl-CoA dehydrogenase: BN1012_Phect1959.
(18) trans-Oct-2-enoyl-CoA <=> (S)-3-Hydroxyoctanoyl-CoA. (S)-3-Hydroxyoctanoyl-CoA <=> trans-Oct-2-enoyl-CoA + H2O (R04746, EC 4.2.1.17). Catalysed by enoyl-CoA hydratase: BN1012_Phect1679; 3-hydroxyacyl-CoA dehydrogenase / enoyl-CoA hydratase / 3-hydroxybutyryl-CoA epimerase: BN1012_Phect1961.
(19) (S)-3-Hydroxyoctanoyl-CoA <=> 3-Oxooctanoyl-CoA. (S)-3-Hydroxyoctanoyl-CoA + NAD+ <=> 3-Oxooctanoyl-CoA + NADH + H+ (R04745, EC 1.1.1.35). Catalysed by 3-hydroxyacyl-CoA dehydrogenase / enoyl-CoA hydratase / 3-hydroxybutyryl-CoA epimerase: BN1012_Phect1961; 3-hydroxyacyl-CoA dehydrogenase: BN1012_Phect830.
(20) 3-Oxooctanoyl-CoA <=> Hexanoyl-CoA + Acetyl-CoA. Reaction R04747.
(21) Hexanoyl-CoA => trans-Hex-2-enoyl-CoA. Hexanoyl-CoA + FAD <=> trans-Hex-2-enoyl-CoA + FADH2 (R04751, EC 1.3.8.7, 1.3.8.8). Catalysed by acyl-CoA dehydrogenase: BN1012_Phect1152, BN1012_Phect136, BN1012_Phect1509, BN1012_Phect1892, BN1012_Phect1983, BN1012_Phect2176, BN1012_Phect2469, BN1012_Phect2513, BN1012_Phect2904, BN1012_Phect621, BN1012_Phect957; long-chain-acyl-CoA dehydrogenase: BN1012_Phect1959.
(22) trans-Hex-2-enoyl-CoA <=> (S)-Hydroxyhexanoyl-CoA. (S)-Hydroxyhexanoyl-CoA <=> trans-Hex-2-enoyl-CoA + H2O (R04749, EC 4.2.1.17). Catalysed by enoyl-CoA hydratase: BN1012_Phect1679; 3-hydroxyacyl-CoA dehydrogenase / enoyl-CoA hydratase / 3-hydroxybutyryl-CoA epimerase: BN1012_Phect1961.
(23) (S)-Hydroxyhexanoyl-CoA <=> 3-Oxohexanoyl-CoA. (S)-Hydroxyhexanoyl-CoA + NAD+ <=> 3-Oxohexanoyl-CoA + NADH + H+ (R04748, EC 1.1.1.35). Catalysed by 3-hydroxyacyl-CoA dehydrogenase / enoyl-CoA hydratase / 3-hydroxybutyryl-CoA epimerase: BN1012_Phect1961; 3-hydroxyacyl-CoA dehydrogenase: BN1012_Phect830.
(24) 3-Oxohexanoyl-CoA <=> Butanoyl-CoA + Acetyl-CoA. Acetyl-CoA + Butanoyl-CoA <=> CoA + 3-Oxohexanoyl-CoA (R01177, EC 2.3.1.9). Catalysed by acetyl-CoA C-acetyltransferase: BN1012_Phect1170, BN1012_Phect1960, BN1012_Phect1996, BN1012_Phect2570, BN1012_Phect2740, BN1012_Phect2942.
(25) Butanoyl-CoA <=> Crotonoyl-CoA. Butanoyl-CoA + FAD <=> FADH2 + Crotonoyl-CoA (R01175, EC 1.3.8.7). Catalysed by acyl-CoA dehydrogenase: BN1012_Phect1152, BN1012_Phect136, BN1012_Phect1509, BN1012_Phect1892, BN1012_Phect1983, BN1012_Phect2176, BN1012_Phect2469, BN1012_Phect2513, BN1012_Phect2904, BN1012_Phect621, BN1012_Phect957.
(26) Crotonoyl-CoA <=> (S)-3-Hydroxybutanoyl-CoA. (S)-3-Hydroxybutanoyl-CoA <=> Crotonoyl-CoA + H2O (R03026, EC 4.2.1.17). Catalysed by enoyl-CoA hydratase: BN1012_Phect1679; 3-hydroxyacyl-CoA dehydrogenase / enoyl-CoA hydratase / 3-hydroxybutyryl-CoA epimerase: BN1012_Phect1961.
(27) (S)-3-Hydroxybutanoyl-CoA <=> Acetoacetyl-CoA. (S)-3-Hydroxybutanoyl-CoA + NAD+ <=> Acetoacetyl-CoA + NADH + H+ (R01975, EC 1.1.1.35). Catalysed by 3-hydroxyacyl-CoA dehydrogenase / enoyl-CoA hydratase / 3-hydroxybutyryl-CoA epimerase: BN1012_Phect1961; 3-hydroxyacyl-CoA dehydrogenase: BN1012_Phect830.
(28) Acetoacetyl-CoA <=> Acetyl-CoA. 2 Acetyl-CoA <=> CoA + Acetoacetyl-CoA (R00238, EC 2.3.1.9). Catalysed by acetyl-CoA C-acetyltransferase: BN1012_Phect1170, BN1012_Phect1960, BN1012_Phect1996, BN1012_Phect2570, BN1012_Phect2740, BN1012_Phect2942.

Reaction sequence 3 (genes listed for only part of it)
(1) Acetyl-CoA => Malonyl-CoA. ATP + Acetyl-CoA + HCO3- <=> ADP + Orthophosphate + Malonyl-CoA (R00742, EC 6.4.1.2). Catalysed by acetyl-CoA carboxylase, biotin carboxylase subunit: BN1012_Phect2693; acetyl-CoA carboxylase carboxyl transferase subunit alpha: BN1012_Phect935; acetyl-CoA carboxylase carboxyl transferase subunit beta: BN1012_Phect1841; acetyl-CoA carboxylase biotin carboxyl carrier protein: BN1012_Phect2694.
(2) Malonyl-CoA => Malonyl-[acyl-carrier protein]. Malonyl-CoA + Acyl-carrier protein <=> CoA + Malonyl-[acyl-carrier protein] (R01626, EC 2.3.1.39). Catalysed by [acyl-carrier-protein] S-malonyltransferase: BN1012_Phect2657.
(3) From the substrate of step 1: Acetyl-CoA => Acetyl-[acyl-carrier protein]. Reaction R01624.
(4) Acetyl-[acyl-carrier protein] + Malonyl-[acyl-carrier protein] => Acetoacetyl-[acp]. Reaction R04355 (BN1012_Phect1658, BN1012_Phect2661), as in step 1 of reaction sequence 1.
- Alternative to steps 3-4: Acetyl-CoA + Malonyl-[acyl-carrier protein] => Acetoacetyl-[acp]. Acetyl-CoA + Malonyl-[acyl-carrier protein] <=> Acetoacetyl-[acp] + CoA + CO2 (R10707, EC 2.3.1.180). Catalysed by 3-oxoacyl-[acyl-carrier-protein] synthase III: BN1012_Phect3123.

Further reactions
- Hexadecanoyl-[acp] => 3-Oxostearoyl-[acp]. Hexadecanoyl-[acp] + Malonyl-[acyl-carrier protein] <=> 3-Oxostearoyl-[acp] + Acyl-carrier protein + CO2 (R07762, EC 2.3.1.179, 2.3.1.41). Catalysed by 3-oxoacyl-[acyl-carrier-protein] synthase I: BN1012_Phect1658; 3-oxoacyl-[acyl-carrier-protein] synthase II: BN1012_Phect2661.
- 3-Oxostearoyl-[acp] => (3R)-3-Hydroxyoctadecanoyl-[acyl-carrier protein]. 3-Oxostearoyl-[acp] + NADPH + H+ <=> (3R)-3-Hydroxyoctadecanoyl-[acyl-carrier protein] + NADP+ (R07763, EC 1.1.1.100). Catalysed by 3-oxoacyl-[acyl-carrier protein] reductase: BN1012_Phect1747, BN1012_Phect2071, BN1012_Phect2467, BN1012_Phect2659, BN1012_Phect3080.
- (3R)-3-Hydroxyoctadecanoyl-[acyl-carrier protein] => (2E)-Octadecenoyl-[acp]. (3R)-3-Hydroxyoctadecanoyl-[acyl-carrier protein] <=> (2E)-Octadecenoyl-[acp] + H2O (R07764, EC 2.3.1.-, 4.2.1.-). Catalysed by 3-hydroxyacyl-[acyl-carrier-protein] dehydratase: BN1012_Phect2793.
- (2E)-Octadecenoyl-[acp] => Octadecanoyl-[acyl-carrier protein]. (2E)-Octadecenoyl-[acp] + NADH + H+ <=> Octadecanoyl-[acyl-carrier protein] + NAD+ (R07765, EC 1.3.1.9). Catalysed by enoyl-[acyl-carrier protein] reductase I: BN1012_Phect1657, BN1012_Phect2323; enoyl-[acyl-carrier protein] reductase II: BN1012_Phect2130.

Name of this pathway: Fatty acid metabolism - Candidatus Phaeomarinibacter ectocarpi
KEGG pathway pect01212
Class: Pathway map

Modules complete in this genome
- Fatty acid biosynthesis, initiation (M00082)
- Fatty acid biosynthesis, elongation (M00083)
- beta-Oxidation (M00087)
